Pentose phosphate pathway in Escherichia coli DEC14C
Subsystem of AGORA2 Escherichia coli DEC14C, a genome-scale metabolic model of Escherichia coli DEC14C, version 2.01. It holds 31 reactions and 38 genes.

- 5-Dehydro-D-gluconate + proton + Nicotinamide adenine dinucleotide phosphate - reduced <=> D-gluconate + Nicotinamide adenine dinucleotide phosphate in the cytosol. 5-dehydro-D-gluconate reductase (EC 1.1.1.69), no gene assigned.
- D-gluconate => 2-Dehydro-3-deoxy-D-gluconate + Water in the cytosol. Gluconate dehydratase (EC 4.2.1.39), encoded by WP_001273741.1.
- ATP + D-gluconate => 6-Phospho-D-gluconate + ADP + proton in the cytosol. gluconokinase (EC 2.7.1.12), encoded by (BD97_RS05380 or WP_000108330.1) or (BD97_RS05380 or WP_000108330.1).
- 6-Phospho-D-gluconate => 2-Dehydro-3-deoxy-D-gluconate 6-phosphate + Water in the cytosol. 6-phosphogluconate dehydratase (EC 4.2.1.12), encoded by 868203.3.2231_2.peg.
- 2-Dehydro-3-deoxy-D-gluconate 6-phosphate => Glyceraldehyde 3-phosphate + Pyruvate in the cytosol. 2-dehydro-3-deoxy-phosphogluconate aldolase (EC 4.1.2.14), no gene assigned.
- 2-deoxy-D-ribose 5-phosphate(2-) <=> Acetaldehyde + Glyceraldehyde 3-phosphate in the cytosol. 2-Deoxy-D-ribose-5-phosphate acetaldehyde-lyase (EC 4.1.2.4), encoded by BD97_RS00165.
- Glyceraldehyde 3-phosphate + Sedoheptulose 7-phosphate <=> D-Erythrose 4-phosphate + D-Fructose 6-phosphate in the cytosol. Transaldolase (EC 2.2.1.2), encoded by 868203.3.117_41.peg or 868203.3.2897_41.peg.
- Sedoheptulose 1,7-bisphosphate <=> Dihydroxyacetone phosphate + D-Erythrose 4-phosphate in the cytosol. Sedoheptulose 1,7-bisphosphate D-glyceraldehyde-3-phosphate-lyase (EC 4.1.2.13), encoded by (BD97_RS0125300 or BD97_RS08075) or BD97_RS12010.
- D-Erythrose 4-phosphate + D-xylulose 5-phosphate(2-) <=> D-Fructose 6-phosphate + Glyceraldehyde 3-phosphate in the cytosol. Transketolase (EC 2.2.1.1), encoded by 868203.3.2898_42.peg or 868203.3.3403_42.peg.
- proton + Thiamine diphosphate + D-xylulose 5-phosphate(2-) <=> alpha,beta-Dihydroxyethyl-ThDP + Glyceraldehyde 3-phosphate in the cytosol. D-xylulose-5-phosphate:thiamin diphosphate glycolaldehydetransferase, encoded by WP_000006806.1.
- alpha-D-Ribose 5-phosphate + D-xylulose 5-phosphate(2-) <=> Glyceraldehyde 3-phosphate + Sedoheptulose 7-phosphate in the cytosol. Transketolase (EC 2.2.1.1), encoded by 868203.3.2898_42.peg or 868203.3.3403_42.peg.
- ATP + Sedoheptulose 7-phosphate => ADP + proton + Sedoheptulose 1,7-bisphosphate in the cytosol. ATPSedoheptulose 7-phosphate 1-phosphotransferase (EC 2.7.1.11), encoded by BD97_RS02490.
- 6-Phospho-D-gluconate + Nicotinamide adenine dinucleotide phosphate => Carbon dioxide + Nicotinamide adenine dinucleotide phosphate - reduced + D-ribulose 5-phosphate(2-) in the cytosol. Phosphogluconate Dehydrogenase (EC 1.1.1.351, 1.1.1.44), encoded by 868203.3.2448_18.peg.
- D-ribulose 5-phosphate(2-) <=> D-xylulose 5-phosphate(2-) in the cytosol. Ribulose 5-Phosphate 3-Epimerase (EC 5.1.3.1), encoded by WP_000816280.1 or BD97_RS05625.
- alpha-D-Ribose 5-phosphate <=> D-ribulose 5-phosphate(2-) in the cytosol. Ribose-5-Phosphate Isomerase (EC 5.3.1.6), no gene assigned.
- ATP + 2-deoxy-D-ribose => 2-deoxy-D-ribose 5-phosphate(2-) + ADP + proton in the cytosol. Deoxyribokinase (EC 2.7.1.15), encoded by WP_000621630.1 or BD97_RS03535 or WP_001300603.1 or WP_000350265.1 or BD97_RS07705.
- 2-Deoxy-D-ribose 1-phosphate <=> 2-deoxy-D-ribose 5-phosphate(2-) in the cytosol. 2-Deoxy-D-Ribose 1-Phosphate 1, 5-Phosphomutase Ec:5.4.2.7, encoded by (WP_000090593.1 or BD97_RS00155 or WP_000816471.1) or BD97_RS01150.
- beta-D-glucose 6-phosphate + Nicotinamide adenine dinucleotide phosphate <=> 6-phospho-D-glucono-1,5-lactone + proton + Nicotinamide adenine dinucleotide phosphate - reduced in the cytosol. beta-D-Glucose-6-phosphateNADP+ 1-oxoreductase (EC 1.1.1.49), encoded by 868203.3.2232_46.peg.
- 6-phospho-D-glucono-1,5-lactone + Water => 6-Phospho-D-gluconate + proton in the cytosol. 6-Phosphogluconolactonase (EC 3.1.1.31), encoded by 868203.3.939_32.peg.
- D-Glucose 6-phosphate + Nicotinamide adenine dinucleotide phosphate => 6-phospho-D-glucono-1,5-lactone + proton + Nicotinamide adenine dinucleotide phosphate - reduced in the cytosol. glucose 6-phosphate dehydrogenase, encoded by 868203.3.2232_46.peg.
- D-glucose [periplasm] + Water [periplasm] + Ubiquinone-8 [cytosol] => D-gluconate [periplasm] + proton [periplasm] + Ubiquinol-8 [cytosol]. Glucose dehydrogenase (ubiquinone-8 as acceptor), periplasmatic, no gene assigned.
- beta D-glucose + Menaquinone 8 <=> Gluconolactone + Menaquinol 8 in the cytosol. beta-D-Glucose:quinone 1-oxoreductase (menaquinone), encoded by 868203.3.232_17.peg.
- beta D-glucose + Ubiquinone-8 => Gluconolactone + Ubiquinol-8 in the cytosol. beta-D-Glucose:quinone 1-oxoreductase (ubiquinone), irreversible, encoded by 868203.3.232_17.peg.
- Sedoheptulose + ATP <=> Sedoheptulose 1-phosphate + ADP + proton in the cytosol. ATP:Sedoheptulose 1-Phosphotransferase (EC 2.7.1.3), encoded by BD97_RS02170.
- 5-Dehydro-D-gluconate + proton + Nicotinamide adenine dinucleotide - reduced <=> L-Idonate + Nicotinamide adenine dinucleotide in the cytosol. L-idonate 5-dehydrogenase (EC 1.1.1.264), no gene assigned.
- alpha-D-Ribose 1-phosphate <=> alpha-D-Ribose 5-phosphate in the cytosol. Phosphopentomutase (EC 5.4.2.-, 5.4.2.2, 5.4.2.7), encoded by (WP_000816471.1 or BD97_RS00155 or WP_000090593.1) or (BD97_RS16010 or WP_000775787.1) or BD97_RS01150.
- ATP + alpha-D-Ribose 5-phosphate <=> AMP + proton + 5-Phospho-alpha-D-ribose 1-diphosphate in the cytosol. Phosphoribosylpyrophosphate Synthetase (EC 2.7.6.1), encoded by WP_001298109.1 or BD97_RS16555.
- ATP + D-ribose => ADP + proton + alpha-D-Ribose 5-phosphate in the cytosol. Ribokinase (EC 2.7.1.15), encoded by WP_000350265.1 or BD97_RS07705 or WP_001300603.1 or BD97_RS03535 or WP_000621630.1.
- ATP + D-ribulose => ADP + proton + D-ribulose 5-phosphate(2-) in the cytosol. D-Ribulokinase (EC 2.7.1.47), encoded by (WP_000951778.1 or BD97_RS22350) or (BD97_RS11975 or WP_001195605.1).
- ATP + L-Ribulose => ADP + proton + L-Ribulose 5-phosphate in the cytosol. L-ribulokinase (L-ribulose) (EC 2.7.1.16), encoded by BD97_RS22350 or WP_000951778.1.
- ATP + D-xylulose => ADP + proton + D-xylulose 5-phosphate(2-) in the cytosol. Xylulokinase (EC 2.7.1.17), no gene assigned.

Genes: WP_000621630.1, BD97_RS03535, WP_001300603.1, WP_000350265.1, BD97_RS07705, BD97_RS00165, 868203.3.2231_2.peg, BD97_RS0125300, BD97_RS08075, BD97_RS12010, 868203.3.2232_46.peg, WP_001273741.1, 868203.3.2448_18.peg, BD97_RS05380, WP_000108330.1, 868203.3.232_17.peg, BD97_RS02170, BD97_RS02490, 868203.3.939_32.peg, WP_000816471.1, BD97_RS00155, WP_000090593.1, BD97_RS16010, WP_000775787.1, BD97_RS01150, WP_001298109.1, BD97_RS16555, WP_000951778.1, BD97_RS22350, BD97_RS11975, WP_001195605.1, WP_000816280.1, BD97_RS05625, 868203.3.117_41.peg, 868203.3.2897_41.peg, WP_000006806.1, 868203.3.2898_42.peg, 868203.3.3403_42.peg